One subsystem of AGORA2 Cronobacter sakazakii 696, a genome-scale metabolic model of Cronobacter sakazakii 696, version 2.01: 18 reactions and 31 genes.

reaction | equation | compartment | EC | gene rule | PMID
ADP:alpha-D-aldose-1-phosphate adenylyltransferase | ADP + beta-L-Aldose 1-phosphate <-> ADP-aldose + phosphate | cytosol | - | WP_007777742.1 | -
Amide hydrolase | Amide + H2O <-> R total + Ammonium | cytosol | - | WP_004386943.1 or BN128_RS20415 | -
cyclic 2,3-diphosphoglycerate synthase | 2,3-bisphosphonato-D-glycerate(5-) + ATP + H+ <-> ADP + Cyclic 2,3-bisphospho-D-glycerate + phosphate | cytosol | - | ispF [WP_007851809.1] or BN128_RS15620 | -
2-Deoxyribonucleoside triphosphate:oxydized-thioredoxin 2-oxidoreductase | 2-Deoxyribonucleoside triphosphate + H2O + Oxidized thioredoxin <-> Ribonucleoside triphosphate + Reduced thioredoxin | cytosol | - | WP_044593515.1 | -
D-Glyceraldehyde 3-phosphate phosphatase | L-arginine + Glyceraldehyde 3-phosphate <-> H+ + L-N2-(2-Carboxyethyl)arginine + phosphate | cytosol | - | BN128_RS22325 or WP_044593624.1 | -
Carboxylic Acid Dissociation | CO2 + H2O <-> H+ + Bicarbonate | cytosol | 4.2.1.1 | (BN128_RS01080 or BN128_RS02665 or WP_007791270.1) or can [WP_004387656.1] | -
Peptidylproline Cis-Trans-Isomerase | Peptidylproline-(Omega=0) <-> Peptidylproline-(Omega=180) | cytosol | 5.2.1.8 | slyD [WP_004386609.1] or WP_044593536.1 or WP_044593211.1 | -
S-Adenosyl-L-Methionine:tRNA Guanine N7-Methyltransferase; | tRNA-Containing-N7-Methylguanine + S-Adenosyl-L-homocysteine + H+ <-> tRNA-Guanine + S-Adenosyl-L-methionine | cytosol | 2.1.1.33 | WP_046623105.1 | -
S-Adenosyl-L-Methionine:2- (3-Carboxy-3-Aminopropyl)-L-Histidine Methyltransferase | Peptide-2-[3-Carboxy-3-(Methylammonio)Propyl]-L-Histidine + S-Adenosyl-L-homocysteine + H+ <-> Peptide-2-(3-Carboxy-3-Aminopropyl)-L-Histidine + S-Adenosyl-L-methionine | cytosol | 2.1.1.98 | WP_004385666.1 | -
S-Adenosyl-L-methionine:tRNA-uridine 3-(3-amino-3-carboxypropyl)transferase | tRNA-Uridine + S-Adenosyl-L-methionine <-> 5-Methylthioadenosine + 5 H+ + tRNA 3-(3-amino-3-carboxypropyl)-uridine | cytosol | - | BN128_RS16645 | -
Aminoacyl-tRNA Aminoacylhydrolase | N-Substituted-Aminoacyl-tRNA + H2O -> N-Substituted-Amino-Acid + tRNA | cytosol | 3.1.1.29 | BN128_RS21010 or BN128_RS21580 | -
alcohol:NAD+ oxidoreductase | 2-Hydroxymethylnaphthalene + NAD+ <-> 2-Naphthaldehyde + H+ + NADH | cytosol | - | BN128_RS21275 or BN128_RS09320 or BN128_RS10145 or WP_007867734.1 or WP_007866174.1 or BN128_RS05540 or BN128_RS10645 | -
alcohol:NAD+ oxidoreductase | 1-Hydroxymethylnaphthalene + NAD+ <-> 1-Naphthaldehyde + H+ + NADH | cytosol | - | BN128_RS21275 or BN128_RS09320 or WP_007867734.1 or BN128_RS10145 or WP_007866174.1 or BN128_RS10645 or BN128_RS05540 | -
Orthophosphoric-monoester phosphohydrolase (alkaline optimum) | H2O + Phosphate monoester <-> H+ + alcohol + phosphate | cytosol | - | WP_044593268.1 or WP_007797776.1 | -
primary_alcohol:NAD+ oxidoreductase | Primary alcohol + NAD+ <-> Aldehyde + H+ + NADH | cytosol | - | BN128_RS10145 or WP_007867734.1 or BN128_RS10645 or WP_007866174.1 or BN128_RS05540 or BN128_RS21275 or BN128_RS09320 | -
[Acetyl-CoA carboxylase] phosphate phosphohydrolase | [Acetyl-CoA carboxylase] phosphate + H2O <-> [Acetyl-CoA carboxylase] + H+ + phosphate | cytosol | - | wzb [WP_004386760.1] | -
Peroxidase (Multiple Substrates) | Hydrogen peroxide + methanol -> formaldehyde + 2 H2O | cytosol | 1.11.1.21, 1.11.1.6, 1.11.1.7 | BN128_RS16490 or BN128_RS16490 | -
Secondary_alcohol:NAD+ oxidoreductase | Secondary alcohol + NAD+ <-> H+ + Ketone + NADH | cytosol | - | BN128_RS21275 or BN128_RS09320 or BN128_RS10645 or WP_007866174.1 or BN128_RS05540 or WP_007867734.1 or BN128_RS10145 | -

Genes: WP_007777742.1, WP_004386943.1, BN128_RS20415, ispF, BN128_RS15620, WP_044593515.1, BN128_RS22325, WP_044593624.1, BN128_RS01080, BN128_RS02665, WP_007791270.1, can, slyD, WP_044593536.1, WP_044593211.1, WP_046623105.1, BN128_RS21010, BN128_RS21580, WP_004385666.1, BN128_RS21275, BN128_RS09320, BN128_RS10145, WP_007867734.1, WP_007866174.1, BN128_RS05540, BN128_RS10645, WP_044593268.1, WP_007797776.1, wzb, BN128_RS16490, BN128_RS16645

Subsystem: Miscellaneous